Organism: Methyloversatilis universalis FAM5
Category: Metabolite Pathway / Metabolic
Propagated by homology from SMP0001902

Description:
GTP, produced in the nucleotide de novo biosyntheis pathway, interacts with a water molecule through a GTP cyclohydrolase resulting in a formate, hydrogen ion and a 7,8-dihydroneopterin 3'-triphosphate. The latter compound interacts with a water molecule through a dihydroneopterin triphosphate pyrophosphohydrolase resulting in the release of a pyrophosphate, a hydrogen ion and a 7,8-dihydroneopterin 3'-phosphate. The latter compound interacts with water spontaneously resulting in the release of a phosphate and a 7,8 dihydroneopterin. The latter compound interacts with a dihydroneopterin aldolase resulting in the release of a glycolaldehyde and a 6-hydroxymethyl-7,8-dihydropterin. This compound then is then diphosphorylated by reacting with a ATP driven 6-hydroxymethyl-7,8-dihydropterin pyrophosphokinase resulting in the release of a hydrogen ion, an AMP and 6-hydroxymethyl-7,8-dihydropterin diphosphate. GTP interacts with a cyclic pyranopterin monophosphate synthase resulting in the release of a diphosphate and a cyclic pyranopterin phosphate. The latter compound interacts with a thiocarboxylated small subunit of molybdopterin synthase (a protein) and a water molecule through a molybdopterin synthase resulting in the release of 4 hydrogen ions, 2 small subunits of molybdopterin synthase and a molybdopterin. The molybdopterin interacts with an ATP and a hydrogen ion through a molybdopterin adenylyltransferase resulting in the release of a diphosphate and a molybdopterin adenine dinucleotide. The latter compound is then metabolized by a hydrogen ion and a molybdate through a molybdopterin molybdenumtransferase resulting in the release of an AMP, a water molecule and a molybdopterin cofactor. The molybdopterin cofactor can procede to the guanylyl molybdenum cofactor biosynthesis pathway or it can be metabolized into a cytidylyl molybdenum cofactor by interacting with a CTP and a hydrogen ion through a molybdenym cofactor cytidylyltransferase resulting in the release of a pyrophosphate and a cytidyllyl molybdenum cofactor

Pathway: GTP Degradation and Molybdenum Cofactor Biosynthesis (SMP0467890)